Model Exported from COBRA Toolbox (hongzhonglu/yeast_GEM_multi_omics_analysis): Folate biosynthesis
Organism: Saccharomyces cerevisiae S288C
9 reactions and 7 genes.

1. 4-amino-4-deoxychorismate synthase (r_0066)
   chorismate + L-glutamine => 4-amino-4-deoxychorismate + L-glutamate  (cytoplasm)
   Genes: ABZ1 [YNR033W]

2. 4-aminobenzoate synthase (r_0067)
   4-amino-4-deoxychorismate => 4-aminobenzoate + H+ + pyruvate  (cytoplasm)
   Genes: ABZ2 [YMR289W]

3. dihydrofolate synthase (r_0346)
   7,8-dihydropteroate + ATP + L-glutamate => ADP + dihydrofolic acid + H+ + phosphate  (cytoplasm)
   Genes: FOL3 [YMR113W]
   Note: MetaNetX ID curated (PR #220)

4. dihydrofolate reductase (r_0344)
   dihydrofolic acid + H+ + NADPH => NADP(+) + THF  (cytoplasm)
   Genes: DFR1 [YOR236W]

5. dihydroneopterin aldolase (r_0347)
   7,8-dihydroneopterin => 2-amino-6-(hydroxymethyl)-7,8-dihydropteridin-4-ol + glycolaldehyde  (cytoplasm)
   Genes: FOL1 [YNL256W]

6. dihydropteroate synthase (r_0350)
   2-amino-6-(hydroxymethyl)-7,8-dihydropteridin-4-ol + 4-aminobenzoate => 7,8-dihydropteroate + H2O  (cytoplasm)
   Genes: FOL1 [YNL256W]
   Note: MetaNetX ID curated (PR #220)

7. GTP cyclohydrolase I (r_0524)
   GTP + H2O => 7,8-dihydroneopterin 3'-triphosphate + formate + H+  (cytoplasm)
   Genes: FOL2 [YGR267C]

8. alkaline phosphatase (dihydroneopterin) (r_0188)
   7,8-dihydroneopterin 3'-triphosphate + 3 H2O => 7,8-dihydroneopterin + 2 H+ + 3 phosphate  (cytoplasm)
   Genes: PHO8 [YDR481C]
   Note: MetaNetX ID curated (PR #220)

9. dihydroneopterin triphosphate pyrophosphatase (r_1744)
   7,8-dihydroneopterin 3'-triphosphate + H2O => 7,8-dihydroneopterin 3'-phosphate + diphosphate + H+  (cytoplasm)

Genes: ABZ1, ABZ2, PHO8, DFR1, FOL3, FOL1, FOL2